Organism: Mus musculus
Category: Metabolite Pathway / Metabolic
Propagated by homology from SMP0026694

## Summary
A triglyceride (TG, triacylglycerol, TAG, or triacylglyceride) is an ester derived from glycerol and three fatty acids. Triglycerides are the main constituents of body fat in humans and other animals, as well as vegetable fat. They are also present in the blood to enable the bidirectional transference of adipose fat and blood glucose from the liver, and are a major component of human skin oils (Wikipedia). De novo biosynthesis of triglycerides is also known as the phosphatidic acid pathway, and it is mainly associated with the liver and adipose tissue. All membrane-localized enzymes are coloured dark green in the image. First, dihydroxyacetone phosphate (or glycerone phosphate) from glycolysis is used by the cytosolic enzyme glycerol-3-phosphate dehydrogenase [NAD(+)] to synthesize sn-glycerol 3-phosphate. Second, the mitochondrial outer membrane enzyme glycerol-3-phosphate acyltransferase esterifies an acyl-group to the sn-1 position of sn-glycerol 3-phosphate to form 1-acyl-sn-glycerol 3-phosphate (lysophosphatidic acid or LPA). The next three steps are localized to the endoplasmic reticulum membrane. The enzyme 1-acyl-sn-glycerol-3-phosphate acyltransferase converts LPA into phosphatidic acid (1,2-diacyl-sn-glycerol 3-phosphate) by esterifying an acyl-group to the sn-2 position of the glycerol backbone. Next, magnesium-dependent phosphatidate phosphatase catalyzes the conversion of phosphatidic acid into diacylglycerol. Last, the enzyme diacylglycerol O-acyltransferase synthesizes triacylglycerol from diacylglycerol and a fatty acyl-CoA.

## Reactions and transport
1. NADH + Dihydroxyacetone phosphate + Hydrogen Ion => NAD + Glycerol 3-phosphate; catalyst: Glycerol-3-phosphate dehydrogenase [NAD(+)], cytoplasmic (Gpd1)
2. Decanoyl-CoA + Glycerol 3-phosphate => Coenzyme A + LPA(10:0/0:0); catalyst: Glycerol-3-phosphate acyltransferase 1, mitochondrial (Gpam)
3. Transport: LPA(10:0/0:0) [Mitochondrial Outer Membrane] => LPA(10:0/0:0) [Endoplasmic Reticulum Membrane]
4. Lauroyl-CoA + LPA(10:0/0:0) => Coenzyme A + PA(10:0/12:0); catalyst: 1-acyl-sn-glycerol-3-phosphate acyltransferase beta (Agpat2)
5. PA(10:0/12:0) + Water => DG(10:0/12:0/0:0) + Phosphate; catalyst: Phosphatidate phosphatase LPIN1 (Lpin1)
6. Lauroyl-CoA + DG(10:0/12:0/0:0) => Coenzyme A + TG(10:0/12:0/12:0); catalyst: Diacylglycerol O-acyltransferase 1 (Dgat1)

## Linked pathways
Glycolysis via Dihydroxyacetone phosphate

## Proteins
Diacylglycerol O-acyltransferase 1 (Dgat1, Q9Z2A7); Glycerol-3-phosphate acyltransferase 1, mitochondrial (Gpam, Q61586); Phosphatidate phosphatase LPIN1 (Lpin1, Q91ZP3); 1-acyl-sn-glycerol-3-phosphate acyltransferase beta (Agpat2, Q8K3K7); Glycerol-3-phosphate dehydrogenase [NAD(+)], cytoplasmic (Gpd1, P13707)

## Metabolites
Coenzyme A; DG(10:0/12:0/0:0); Decanoyl-CoA; Dihydroxyacetone phosphate; Glycerol 3-phosphate; Hydrogen Ion; LPA(10:0/0:0); Lauroyl-CoA; NAD; NADH; PA(10:0/12:0); Phosphate; TG(10:0/12:0/12:0); Water

## References
PMID 8944226, PMID 3027100, PMID 3755721, PMID 3015943, PMID 11792863, PMID 11138012, PMID 16141072

Pathway: De Novo Triacylglycerol Biosynthesis TG(10:0/12:0/12:0) (SMP0101169, PW102209)